1124 (emmaatlls/git_repository_emma): Aromatic Compound degradation
Organism: an organism or community that the file does not name
3 reactions and 2 genes.
The model file names no subsystems; reactions are grouped by the subsystem or pathway that their identifiers have in BiGG, VMH, KEGG or MetaCyc, so a group may be only a fragment of its pathway.

1. 2-[hydroxy(phenyl)methyl]-succinyl-CoA dehydrogenase (HMPSCD)
   (Hydroxymethylphenyl)succinyl-CoA + NAD+ <=> H+ + NADH + O-Succinylbenzoyl-CoA  (cytosol)
   Genes: NDLJNA_03953

2. P-cresol methylhydroxylase / 4-hydroxybenzyl alcohol dehydrogenase(membrane bound, enzyme) (PCMEH3pp)
   4-Hydroxy-benzyl alcohol [periplasm] + Menaquinone 8 [cytosol] => 4-Hydroxybenzaldehyde [periplasm] + Menaquinol 8 [cytosol]
   Genes: NDLJNA_03700

3. 4-hydroxybenzaldehyde dehydrogenase (VNDH_2), EC 1.2.1.28, 1.2.1.64
   4-Hydroxybenzaldehyde + H2O + NAD+ <=> 4-Hydroxybenzoate + 2 H+ + NADH  (cytosol)

Genes: NDLJNA_03953, NDLJNA_03700